aerobic respiration -- electron donor II in an organism or community that the file does not name
Subsystem of SoFBA (taritkonuntakiet/dphil-fba-models), a genome-scale metabolic model of an organism or community that the file does not name. It holds 8 reactions and 49 genes.

- OXYGEN-MOLECULE [mitochondrion] + 4 Cytochromes C Reduced [mc] + 8 H+ [mitochondrion] -> 4 H+ [cytosol] + 4 Cytochromes C Oxidized [mc] + 2 H2O [mitochondrion]. CYTOCHROME-C-OXIDASE-RXN:Cytochrome-c oxidase (EC 1.9.3.1), encoded by (SOLYC01G079420.2) or (SOLYC05G045850.1) or (SOLYC07G019510.2) or (SOLYC11G063610.1) or (SOLYC03G063780.1) or (SOLYC09G015880.2) or (SOLYC08G029280.1) or (SOLYC05G045790.1) or (SOLYC00G019730.1) or (SOLYC03G013390.1) or (SOLYC07G006270.2) or (SOLYC12G010150.1) or (SOLYC12G057120.1) or (SOLYC11G056410.1) or (SOLYC05G018250.2) or (SOLYC08G029290.1) or (SOLYC10G045580.1) or (SOLYC05G012440.2) or (SOLYC03G043850.2) or (SOLYC04G074550.2) or (SOLYC02G091880.2) or (SOLYC02G021770.1) or (SOLYC05G045870.1) or (SOLYC07G005410.2) or (SOLYC05G045930.1) or (SOLYC12G039010.1) or (SOLYC06G067940.2) or (SOLYC05G025560.1) or (SOLYC03G063800.1) or (SOLYC12G035830.1) or (SOLYC01G080860.2) or (SOLYC03G013460.1) or (SOLYC08G077410.2) or (SOLYC09G015870.2) or (SOLYC12G042900.1).
- 2 H+ [mitochondrion] + 2 Cytochromes C Oxidized [mc] + UBIQUINOL [mc] -> UBIQUINONE [mc] + 2 Cytochromes C Reduced [mc] + 4 H+ [cytosol]. 1.10.2.2-RXN:Ubiquinol--cytochrome c reductase, encoded by (SOLYC09G050020.1) or (SOLYC08G067020.2) or (SOLYC01G015140.1) or (SOLYC05G026150.1) or (SOLYC09G074870.2) or (SOLYC09G074860.2) or (SOLYC06G007540.2) or (SOLYC00G047200.1) or (SOLYC06G082680.2) or (SOLYC11G068400.1) or (SOLYC12G008630.1) or (SOLYC11G056490.1) or (SOLYC11G039840.1) or (SOLYC10G048190.1).
- 4 Cytochromes C Reduced [mi] + OXYGEN-MOLECULE [mitochondrion] + 8 H+ [mitochondrion] -> 4 Cytochromes C Oxidized [mi] + 2 H2O [mitochondrion] + 4 H+ [compartment i]. CYTOCHROME-C-OXIDASE-RXN:Cytochrome-c oxidase (EC 1.9.3.1), encoded by (SOLYC01G079420.2) or (SOLYC05G045850.1) or (SOLYC07G019510.2) or (SOLYC11G063610.1) or (SOLYC03G063780.1) or (SOLYC09G015880.2) or (SOLYC08G029280.1) or (SOLYC05G045790.1) or (SOLYC00G019730.1) or (SOLYC03G013390.1) or (SOLYC07G006270.2) or (SOLYC12G010150.1) or (SOLYC12G057120.1) or (SOLYC11G056410.1) or (SOLYC05G018250.2) or (SOLYC08G029290.1) or (SOLYC10G045580.1) or (SOLYC05G012440.2) or (SOLYC03G043850.2) or (SOLYC04G074550.2) or (SOLYC02G091880.2) or (SOLYC02G021770.1) or (SOLYC05G045870.1) or (SOLYC07G005410.2) or (SOLYC05G045930.1) or (SOLYC12G039010.1) or (SOLYC06G067940.2) or (SOLYC05G025560.1) or (SOLYC03G063800.1) or (SOLYC12G035830.1) or (SOLYC01G080860.2) or (SOLYC03G013460.1) or (SOLYC08G077410.2) or (SOLYC09G015870.2) or (SOLYC12G042900.1).
- UBIQUINOL [mi] + 2 H+ [mitochondrion] + 2 Cytochromes C Oxidized [mi] -> 2 Cytochromes C Reduced [mi] + 4 H+ [compartment i] + UBIQUINONE [mi]. 1.10.2.2-RXN:Ubiquinol--cytochrome c reductase, encoded by (SOLYC09G050020.1) or (SOLYC08G067020.2) or (SOLYC01G015140.1) or (SOLYC05G026150.1) or (SOLYC09G074870.2) or (SOLYC09G074860.2) or (SOLYC06G007540.2) or (SOLYC00G047200.1) or (SOLYC06G082680.2) or (SOLYC11G068400.1) or (SOLYC12G008630.1) or (SOLYC11G056490.1) or (SOLYC11G039840.1) or (SOLYC10G048190.1).
- OXYGEN-MOLECULE [mitochondrion] + 4 Cytochromes C Reduced [mc] + 8 H+ [mitochondrion] -> 4 Cytochromes C Oxidized [mc] + 4 H+ [cytosol] + 2 H2O [mitochondrion]. CYTOCHROME-C-OXIDASE-RXN:Cytochrome-c oxidase (EC 1.9.3.1), encoded by (SOLYC01G079420.2) or (SOLYC05G045850.1) or (SOLYC07G019510.2) or (SOLYC11G063610.1) or (SOLYC03G063780.1) or (SOLYC09G015880.2) or (SOLYC08G029280.1) or (SOLYC05G045790.1) or (SOLYC00G019730.1) or (SOLYC03G013390.1) or (SOLYC07G006270.2) or (SOLYC12G010150.1) or (SOLYC12G057120.1) or (SOLYC11G056410.1) or (SOLYC05G018250.2) or (SOLYC08G029290.1) or (SOLYC10G045580.1) or (SOLYC05G012440.2) or (SOLYC03G043850.2) or (SOLYC04G074550.2) or (SOLYC02G091880.2) or (SOLYC02G021770.1) or (SOLYC05G045870.1) or (SOLYC07G005410.2) or (SOLYC05G045930.1) or (SOLYC12G039010.1) or (SOLYC06G067940.2) or (SOLYC05G025560.1) or (SOLYC03G063800.1) or (SOLYC12G035830.1) or (SOLYC01G080860.2) or (SOLYC03G013460.1) or (SOLYC08G077410.2) or (SOLYC09G015870.2) or (SOLYC12G042900.1).
- 2 Cytochromes C Oxidized [mc] + 2 H+ [mitochondrion] + UBIQUINOL [mc] -> 2 Cytochromes C Reduced [mc] + 4 H+ [cytosol] + UBIQUINONE [mc]. 1.10.2.2-RXN:Ubiquinol--cytochrome c reductase, encoded by (SOLYC09G050020.1) or (SOLYC08G067020.2) or (SOLYC01G015140.1) or (SOLYC05G026150.1) or (SOLYC09G074870.2) or (SOLYC09G074860.2) or (SOLYC06G007540.2) or (SOLYC00G047200.1) or (SOLYC06G082680.2) or (SOLYC11G068400.1) or (SOLYC12G008630.1) or (SOLYC11G056490.1) or (SOLYC11G039840.1) or (SOLYC10G048190.1).
- OXYGEN-MOLECULE [mitochondrion] + 4 Cytochromes C Reduced [mi] + 8 H+ [mitochondrion] -> 4 Cytochromes C Oxidized [mi] + 4 H+ [compartment i] + 2 H2O [mitochondrion]. CYTOCHROME-C-OXIDASE-RXN:Cytochrome-c oxidase (EC 1.9.3.1), encoded by (SOLYC01G079420.2) or (SOLYC05G045850.1) or (SOLYC07G019510.2) or (SOLYC11G063610.1) or (SOLYC03G063780.1) or (SOLYC09G015880.2) or (SOLYC08G029280.1) or (SOLYC05G045790.1) or (SOLYC00G019730.1) or (SOLYC03G013390.1) or (SOLYC07G006270.2) or (SOLYC12G010150.1) or (SOLYC12G057120.1) or (SOLYC11G056410.1) or (SOLYC05G018250.2) or (SOLYC08G029290.1) or (SOLYC10G045580.1) or (SOLYC05G012440.2) or (SOLYC03G043850.2) or (SOLYC04G074550.2) or (SOLYC02G091880.2) or (SOLYC02G021770.1) or (SOLYC05G045870.1) or (SOLYC07G005410.2) or (SOLYC05G045930.1) or (SOLYC12G039010.1) or (SOLYC06G067940.2) or (SOLYC05G025560.1) or (SOLYC03G063800.1) or (SOLYC12G035830.1) or (SOLYC01G080860.2) or (SOLYC03G013460.1) or (SOLYC08G077410.2) or (SOLYC09G015870.2) or (SOLYC12G042900.1).
- 2 Cytochromes C Oxidized [mi] + UBIQUINOL [mi] + 2 H+ [mitochondrion] -> 2 Cytochromes C Reduced [mi] + 4 H+ [compartment i] + UBIQUINONE [mi]. 1.10.2.2-RXN:Ubiquinol--cytochrome c reductase, encoded by (SOLYC09G050020.1) or (SOLYC08G067020.2) or (SOLYC01G015140.1) or (SOLYC05G026150.1) or (SOLYC09G074870.2) or (SOLYC09G074860.2) or (SOLYC06G007540.2) or (SOLYC00G047200.1) or (SOLYC06G082680.2) or (SOLYC11G068400.1) or (SOLYC12G008630.1) or (SOLYC11G056490.1) or (SOLYC11G039840.1) or (SOLYC10G048190.1).